A KEGG organism pathway
Organism: Aeromonas sp. 1805 (Prokaryotes > Bacteria > other Gammaproteobacteria > Aeromonas)
Genes are placed on KEGG's reference pathway by orthology. The organism may not use every step.

Genes:
  E5E96_17900: D-alanine--D-alanine ligase [K01921; EC 6.3.2.4]
  alr (E5E96_12440): (GenBank) alanine racemase [K01775; EC 5.1.1.1]
  alr (E5E96_20385): (GenBank) alanine racemase [K01775; EC 5.1.1.1]
  murF (E5E96_04955): (GenBank) UDP-N-acetylmuramoyl-tripeptide--D-alanyl-D-alanine ligase [K01929; EC 6.3.2.10]
  mraY (E5E96_04950): (GenBank) phospho-N-acetylmuramoyl-pentapeptide-transferase [K01000; EC 2.7.8.13]
  murG (E5E96_04935): (GenBank) undecaprenyldiphospho-muramoylpentapeptide beta-N-acetylglucosaminyltransferase [K02563; EC 2.4.1.227]

This pathway is Vancomycin resistance - Aeromonas sp. 1805.
KEGG pathway aerz01502
Class: Human Diseases > Drug resistance: antimicrobial
